# Cardiolipin Biosynthesis CL(10:0/10:0/i-13:0/i-19:0) (SMP0597511)

Organism: Rattus norvegicus
Category: Metabolite Pathway / Metabolic
Propagated by homology from SMP0175720

## Summary
Cardiolipin (CL) is an important component of the inner mitochondrial membrane where it constitutes about 20% of the total lipid composition. It is essential for the optimal function of numerous enzymes that are involved in mitochondrial energy metabolism (Wikipedia). Cardiolipin biosynthesis occurs mainly in the mitochondria, but there also exists an alternative synthesis route for CDP-diacylglycerol that takes place in the endoplasmic reticulum. This second route may supplement this pathway. All membrane-localized enzymes are coloured dark green in the image. First, dihydroxyacetone phosphate (or glycerone phosphate) from glycolysis is used by the cytosolic enzyme glycerol-3-phosphate dehydrogenase [NAD(+)] to synthesize sn-glycerol 3-phosphate. Second, the mitochondrial outer membrane enzyme glycerol-3-phosphate acyltransferase esterifies an acyl-group to the sn-1 position of sn-glycerol 3-phosphate to form 1-acyl-sn-glycerol 3-phosphate (lysophosphatidic acid or LPA). Third, the enzyme 1-acyl-sn-glycerol-3-phosphate acyltransferase converts LPA into phosphatidic acid (PA or 1,2-diacyl-sn-glycerol 3-phosphate) by esterifying an acyl-group to the sn-2 position of the glycerol backbone. PA is then transferred to the inner mitochondrial membrane to continue cardiolipin synthesis. Fourth, magnesium-dependent phosphatidate cytidylyltransferase catalyzes the conversion of PA into CDP-diacylglycerol. Fifth, CDP-diacylglycerol--glycerol-3-phosphate 3-phosphatidyltransferase synthesizes phosphatidylglycerophosphate (PGP). Sixth, phosphatidylglycerophosphatase and protein-tyrosine phosphatase dephosphorylates PGP to form phosphatidylglycerol (PG). Last, cardiolipin synthase catalyzes the synthesis of cardiolipin by transferring a phosphatidyl group from a second CDP-diacylglycerol to PG. It requires a divalent metal cation cofactor.

## References
PMID 15057822, PMID 22673903, PMID 15489334, PMID 15632090